One subsystem of model_Tgondii_diamond (BioSystemsUM/merlinv4_paper), a genome-scale metabolic model of Toxoplasma gondii ME49: 81 reactions and 88 genes.

- ATP + Octanoic acid + Lipoyl-carrier protein E2 ⇌ Diphosphate + AMP + [Lipoyl-carrier protein E2]-N6-octanoyl-L-lysine in the inside. ATP + Octanoic acid + Lipoyl-carrier protein E2 <=> [Lipoyl-carrier protein E2]-N6-octanoyl-L-lysine + AMP + Diphosphate (EC 6.3.1.20), encoded by TGME49_271820. KEGG R12429.
- Lipoyl-carrier protein E2 + Octanoyl-[acp] ⇌ Acyl-carrier protein + [Lipoyl-carrier protein E2]-N6-octanoyl-L-lysine in the inside. Octanoyl-[acp] + Lipoyl-carrier protein E2 <=> [Lipoyl-carrier protein E2]-N6-octanoyl-L-lysine + Acyl-carrier protein (EC 2.3.1.181), encoded by TGME49_315640. KEGG R12427.
- Glycine cleavage system H + Octanoyl-[acp] ⇌ Acyl-carrier protein + [Glycine cleavage system H]-N6-octanoyl-L-lysine in the inside. Octanoyl-[acp] + Glycine cleavage system H <=> [Glycine cleavage system H]-N6-octanoyl-L-lysine + Acyl-carrier protein (EC 2.3.1.181), encoded by TGME49_315640. KEGG R12428.
- Pimeloyl-[acyl-carrier protein] + L-Alanine ⇌ Acyl-carrier protein + 8-Amino-7-oxononanoate + CO2 in the inside. Pimeloyl-[acyl-carrier protein] + L-Alanine <=> 8-Amino-7-oxononanoate + Acyl-carrier protein + CO2 (EC 2.3.1.47), encoded by TGME49_290980 or TGME49_290970. KEGG R10124.
- Malonyl-[acyl-carrier protein] + Glutaryl-[acp] methyl ester ⇌ 3-Ketopimeloyl-[acp] methyl ester + Acyl-carrier protein + CO2 in the inside. Glutaryl-[acp] methyl ester + Malonyl-[acyl-carrier protein] <=> 3-Ketopimeloyl-[acp] methyl ester + CO2 + Acyl-carrier protein (EC 2.3.1.179, 2.3.1.41), encoded by TGME49_293590. KEGG R10119.
- Malonyl-[acp] methyl ester + Malonyl-[acyl-carrier protein] ⇌ Acyl-carrier protein + 3-Ketoglutaryl-[acp] methyl ester + CO2 in the inside. Malonyl-[acp] methyl ester + Malonyl-[acyl-carrier protein] <=> 3-Ketoglutaryl-[acp] methyl ester + CO2 + Acyl-carrier protein (EC 2.3.1.179, 2.3.1.41), encoded by TGME49_293590. KEGG R10115.
- H+ + 3-Ketoglutaryl-[acp] methyl ester + NADPH ⇌ NADP+ + 3-Hydroxyglutaryl-[acp] methyl ester in the inside. 3-Ketoglutaryl-[acp] methyl ester + NADPH + H+ <=> 3-Hydroxyglutaryl-[acp] methyl ester + NADP+ (EC 1.1.1.100), encoded by TGME49_217740. KEGG R10116.
- 3-Hydroxyglutaryl-[acp] methyl ester ⇌ H2O + Enoylglutaryl-[acp] methyl ester in the inside. 3-Hydroxyglutaryl-[acp] methyl ester <=> Enoylglutaryl-[acp] methyl ester + H2O (EC 4.2.1.59), encoded by TGME49_321570. KEGG R10117.
- 3-Ketopimeloyl-[acp] methyl ester + H+ + NADPH ⇌ NADP+ + 3-Hydroxypimeloyl-[acp] methyl ester in the inside. 3-Ketopimeloyl-[acp] methyl ester + NADPH + H+ <=> 3-Hydroxypimeloyl-[acp] methyl ester + NADP+ (EC 1.1.1.100), encoded by TGME49_217740. KEGG R10120.
- 3-Hydroxypimeloyl-[acp] methyl ester ⇌ H2O + Enoylpimeloyl-[acp] methyl ester in the inside. 3-Hydroxypimeloyl-[acp] methyl ester <=> Enoylpimeloyl-[acp] methyl ester + H2O (EC 4.2.1.59), encoded by TGME49_321570. KEGG R10121.
- 6-Carboxyhexanoyl-CoA + L-Alanine ⇌ 8-Amino-7-oxononanoate + CO2 + CoA in the inside. 6-Carboxyhexanoyl-CoA + L-Alanine <=> 8-Amino-7-oxononanoate + CoA + CO2 (EC 2.3.1.47), encoded by TGME49_290980 or TGME49_290970. KEGG R03210.
- 2 Reduced [2Fe-2S] ferredoxin + 8 H+ + 2 S-Adenosyl-L-methionine + [Glycine cleavage system H]-N6-octanoyl-L-lysine + [Fe-S] cluster scaffold protein carrying a [4Fe-4S]2+ cluster ⇌ [Fe-S] cluster scaffold protein + 2 L-Methionine + 2 Hydrogen sulfide + Dihydrolipoylprotein + 4 Fe2+ + 2 Oxidized [2Fe-2S] ferredoxin + 2 5'-Deoxyadenosine in the inside. [Glycine cleavage system H]-N6-octanoyl-L-lysine + [Fe-S] cluster scaffold protein carrying a [4Fe-4S]2+ cluster + 2 S-Adenosyl-L-methionine + 2 Reduced [2Fe-2S] ferredoxin + 8 H+ <=> Dihydrolipoylprotein + [Fe-S] cluster scaffold protein + 2 Hydrogen sulfide + 4 Fe2+ + 2 L-Methionine + 2 5'-Deoxyadenosine + 2 Oxidized [2Fe-2S] ferredoxin (EC 2.8.1.8), encoded by LIPA. KEGG R12424.
- Diphosphate + S-Adenosyl-L-methionine + Orthophosphate ⇌ H2O + L-Methionine + ATP in the inside. Orthophosphate + Diphosphate + S-Adenosyl-L-methionine <=> ATP + L-Methionine + H2O (EC 2.5.1.6), encoded by TGME49_240690. KEGG R00177.
- 2 Reduced [2Fe-2S] ferredoxin + 8 H+ + 2 S-Adenosyl-L-methionine + [Lipoyl-carrier protein E2]-N6-octanoyl-L-lysine + [Fe-S] cluster scaffold protein carrying a [4Fe-4S]2+ cluster ⇌ [Fe-S] cluster scaffold protein + Enzyme N6-(dihydrolipoyl)lysine + 2 L-Methionine + 2 Hydrogen sulfide + 4 Fe2+ + 2 Oxidized [2Fe-2S] ferredoxin + 2 5'-Deoxyadenosine in the inside. [Lipoyl-carrier protein E2]-N6-octanoyl-L-lysine + [Fe-S] cluster scaffold protein carrying a [4Fe-4S]2+ cluster + 2 S-Adenosyl-L-methionine + 2 Reduced [2Fe-2S] ferredoxin + 8 H+ <=> Enzyme N6-(dihydrolipoyl)lysine + [Fe-S] cluster scaffold protein + 2 Hydrogen sulfide + 4 Fe2+ + 2 L-Methionine + 2 5'-Deoxyadenosine + 2 Oxidized [2Fe-2S] ferredoxin (EC 2.8.1.8), encoded by LIPA. KEGG R12423.
- Protoporphyrin + Fe2+ ⇌ Heme + 2 H+ in the inside. Protoporphyrin + Fe2+ <=> Heme + 2 H+ (EC 4.99.1.1), encoded by TGME49_258650. KEGG R00310.
- H2O + Heme + trans,trans-Farnesyl diphosphate ⇌ Diphosphate + Heme O in the inside. Heme + H2O + trans,trans-Farnesyl diphosphate <=> Heme O + Diphosphate (EC 2.5.1.141), encoded by TGME49_206310. KEGG R07411.
- NADP+ + 5,10-Methylenetetrahydrofolate ⇌ 5,10-Methenyltetrahydrofolate + NADPH in the inside. 5,10-Methylenetetrahydrofolate + NADP+ <=> 5,10-Methenyltetrahydrofolate + NADPH (EC 1.5.1.5), encoded by TGME49_257625. KEGG R01220.
- H2O + Nicotinamide ⇌ Nicotinate + Ammonia in the inside. Nicotinamide + H2O <=> Nicotinate + Ammonia (EC 3.5.1.19), encoded by TGME49_281990. KEGG R01268.
- Diphosphate + ADP + Orthophosphate + Nicotinate D-ribonucleotide ⇌ H2O + Nicotinate + H+ + ATP + 5-Phospho-alpha-D-ribose 1-diphosphate in the inside. Nicotinate D-ribonucleotide + Diphosphate + ADP + Orthophosphate <=> Nicotinate + 5-Phospho-alpha-D-ribose 1-diphosphate + ATP + H2O + H+ (EC 6.3.4.21), encoded by TGME49_208530. KEGG R01724.
- Diphosphate + Orotidine 5'-phosphate ⇌ Orotate + 5-Phospho-alpha-D-ribose 1-diphosphate in the inside. Orotidine 5'-phosphate + Diphosphate <=> Orotate + 5-Phospho-alpha-D-ribose 1-diphosphate (EC 2.4.2.10), encoded by TGME49_259660. KEGG R01870.
- 2-Oxoglutarate + L-Valine ⇌ L-Glutamate + 3-Methyl-2-oxobutanoic acid in the inside. L-Valine + 2-Oxoglutarate <=> 3-Methyl-2-oxobutanoic acid + L-Glutamate (EC 2.6.1.42, 2.6.1.6), encoded by TGME49_297850. KEGG R01214.
- H2O + UTP + ATP + L-Glutamine ⇌ L-Glutamate + ADP + Orthophosphate + CTP in the inside. ATP + UTP + L-Glutamine + H2O <=> ADP + Orthophosphate + CTP + L-Glutamate (EC 6.3.4.2), encoded by TGME49_299210. KEGG R00573.
- L-Glutamate + ATP + Dihydropteroate ⇌ ADP + Dihydrofolate + Orthophosphate in the inside. ATP + Dihydropteroate + L-Glutamate <=> ADP + Orthophosphate + Dihydrofolate (EC 6.3.2.17, 6.3.2.12), encoded by TGME49_271350. KEGG R02237.
- O-Phospho-4-hydroxy-L-threonine + 2-Oxoglutarate ⇌ L-Glutamate + 2-Oxo-3-hydroxy-4-phosphobutanoate in the inside. O-Phospho-4-hydroxy-L-threonine + 2-Oxoglutarate <=> 2-Oxo-3-hydroxy-4-phosphobutanoate + L-Glutamate (EC 2.6.1.52), encoded by TGME49_218780. KEGG R05085.
- L-Glutamate + ATP + L-Cysteine ⇌ ADP + gamma-L-Glutamyl-L-cysteine + Orthophosphate in the inside. ATP + L-Glutamate + L-Cysteine <=> ADP + Orthophosphate + gamma-L-Glutamyl-L-cysteine (EC 6.3.2.2), encoded by TGME49_232590. KEGG R00894.
- Glycine + ATP + gamma-L-Glutamyl-L-cysteine ⇌ ADP + Orthophosphate + Glutathione in the inside. ATP + gamma-L-Glutamyl-L-cysteine + Glycine <=> ADP + Orthophosphate + Glutathione (EC 6.3.2.3), encoded by TGME49_226800. KEGG R00497.
- Chorismate + L-Glutamine ⇌ L-Glutamate + 4-Amino-4-deoxychorismate in the inside. Chorismate + L-Glutamine <=> 4-Amino-4-deoxychorismate + L-Glutamate (EC 2.6.1.85), encoded by TGME49_202920. KEGG R01716.
- L-Glutamate + ATP + tRNA(Glu) ⇌ Diphosphate + L-Glutamyl-tRNA(Glu) + AMP in the inside. tRNA(Glu) + L-Glutamate + ATP <=> L-Glutamyl-tRNA(Glu) + Diphosphate + AMP (EC 6.1.1.17, 6.1.1.24), encoded by TGME49_241870 or TGME49_263870. KEGG R05578.
- H2O + THF-polyglutamate ⇌ L-Glutamate + Tetrahydrofolate in the inside. THF-polyglutamate + (n-1) H2O <=> Tetrahydrofolate + (n-1) L-Glutamate (EC 3.4.19.9), encoded by TGME49_243350. KEGG R04242.
- H2O + ATP + Deamino-NAD+ + L-Glutamine ⇌ Diphosphate + L-Glutamate + AMP + NAD+ in the inside. ATP + Deamino-NAD+ + L-Glutamine + H2O <=> AMP + Diphosphate + NAD+ + L-Glutamate (EC 6.3.5.1), encoded by TGME49_269800. KEGG R00257.
- D-Ribose 5-phosphate + D-Glyceraldehyde 3-phosphate + L-Glutamine ⇌ L-Glutamate + 3 H2O + Pyridoxal phosphate + Orthophosphate in the inside. D-Ribose 5-phosphate + D-Glyceraldehyde 3-phosphate + L-Glutamine <=> Pyridoxal phosphate + L-Glutamate + 3 H2O + Orthophosphate (EC 4.3.3.6), encoded by TGME49_281490 or TGME49_237140. KEGG R10089.
- ATP + Pyridoxal ⇌ ADP + Pyridoxal phosphate in the inside. ATP + Pyridoxal <=> ADP + Pyridoxal phosphate (EC 2.7.1.35), encoded by TGME49_297080. KEGG R00174.
- H2O + 3-Methyl-2-oxobutanoic acid + 5,10-Methylenetetrahydrofolate ⇌ 2-Dehydropantoate + Tetrahydrofolate in the inside. 5,10-Methylenetetrahydrofolate + 3-Methyl-2-oxobutanoic acid + H2O <=> Tetrahydrofolate + 2-Dehydropantoate (EC 2.1.2.11), encoded by TGME49_257050. KEGG R01226.
- Glycine + H2O + 5,10-Methylenetetrahydrofolate ⇌ L-Serine + Tetrahydrofolate in the inside. 5,10-Methylenetetrahydrofolate + Glycine + H2O <=> Tetrahydrofolate + L-Serine (EC 2.1.2.1), encoded by TGME49_234190. KEGG R00945.
- ATP + CDP ⇌ ADP + CTP in the inside. ATP + CDP <=> ADP + CTP (EC 2.7.4.6), encoded by TGME49_202210 or TGME49_295350 or TGME49_307603 or TGME49_257740 or TGME49_230460. KEGG R00570.
- UTP + Ammonia + ATP ⇌ ADP + Orthophosphate + CTP in the inside. ATP + UTP + Ammonia <=> ADP + Orthophosphate + CTP (EC 6.3.4.2), encoded by TGME49_299210. KEGG R00571.
- D-4'-Phosphopantothenate + L-Cysteine + CTP ⇌ Diphosphate + CMP + (R)-4'-Phosphopantothenoyl-L-cysteine in the inside. CTP + D-4'-Phosphopantothenate + L-Cysteine <=> CMP + Diphosphate + (R)-4'-Phosphopantothenoyl-L-cysteine (EC 6.3.2.5), encoded by TGME49_318600. KEGG R04231.
- (R)-4'-Phosphopantothenoyl-L-cysteine ⇌ Pantetheine 4'-phosphate + CO2 in the inside. (R)-4'-Phosphopantothenoyl-L-cysteine <=> Pantetheine 4'-phosphate + CO2 (EC 4.1.1.36), encoded by TGME49_242880. KEGG R03269.
- H2O + 3-Aminopropanal + NAD+ ⇌ H+ + beta-Alanine + NADH in the inside. 3-Aminopropanal + NAD+ + H2O <=> beta-Alanine + NADH + H+ (EC 1.2.1.19, 1.2.1.5, 1.2.1.3), encoded by TGME49_264000 or TGME49_288450. KEGG R00904.
- ATP + (R)-Pantoate + beta-Alanine ⇌ Diphosphate + AMP + Pantothenate in the inside. ATP + (R)-Pantoate + beta-Alanine <=> AMP + Diphosphate + Pantothenate (EC 6.3.2.1), encoded by TGME49_265870. KEGG R02473.
- L-Cysteine + [Enzyme]-cysteine ⇌ L-Alanine + [Enzyme]-S-sulfanylcysteine in the inside. [Enzyme]-cysteine + L-Cysteine <=> [Enzyme]-S-sulfanylcysteine + L-Alanine (EC 2.8.1.7), encoded by TGME49_300120 or TGME49_211090 or TGME49_328400 or TGME49_216170. KEGG R07460.
- Orotidine 5'-phosphate ⇌ UMP + CO2 in the inside. Orotidine 5'-phosphate <=> UMP + CO2 (EC 4.1.1.23), encoded by TGME49_259690. KEGG R00965.
- ATP + UMP ⇌ ADP + UDP in the inside. ATP + UMP <=> ADP + UDP (EC 2.7.4.4, 2.7.4.22, 2.7.4.14), encoded by TGME49_257740. KEGG R00158.
- Glycine + Succinyl-CoA ⇌ 5-Aminolevulinate + CO2 + CoA in the inside. Succinyl-CoA + Glycine <=> 5-Aminolevulinate + CoA + CO2 (EC 2.3.1.37), encoded by TGME49_258690. KEGG R00830.
- 2 5-Aminolevulinate ⇌ 2 H2O + Porphobilinogen in the inside. 2 5-Aminolevulinate <=> Porphobilinogen + 2 H2O (EC 4.2.1.24), encoded by PBGS. KEGG R00036.
- H2O + 4 Porphobilinogen ⇌ 4 Ammonia + Hydroxymethylbilane in the inside. 4 Porphobilinogen + H2O <=> Hydroxymethylbilane + 4 Ammonia (EC 2.5.1.61), encoded by TGME49_271420. KEGG R00084.
- Hydroxymethylbilane ⇌ Uroporphyrinogen III + H2O in the inside. Hydroxymethylbilane <=> Uroporphyrinogen III + H2O (EC 4.2.1.75), encoded by TGME49_264200. KEGG R03165.
- Uroporphyrinogen III ⇌ 4 CO2 + Coproporphyrinogen III in the inside. Uroporphyrinogen III <=> Coproporphyrinogen III + 4 CO2 (EC 4.1.1.37), encoded by TGME49_289940. KEGG R03197.
- Oxygen + Coproporphyrinogen III ⇌ 2 H2O + Protoporphyrinogen IX + 2 CO2 in the inside. Coproporphyrinogen III + Oxygen <=> Protoporphyrinogen IX + 2 CO2 + 2 H2O (EC 1.3.3.3), encoded by TGME49_223020. KEGG R03220.
- 2-Amino-3-oxo-4-phosphonooxybutyrate ⇌ 3-Amino-2-oxopropyl phosphate + CO2 in the inside. 2-Amino-3-oxo-4-phosphonooxybutyrate <=> 3-Amino-2-oxopropyl phosphate + CO2 (EC 1.1.1.262), no gene assigned. KEGG R07406.
- 4-Hydroxybenzoate + all-trans-Polyprenyl diphosphate ⇌ Diphosphate + 4-Hydroxy-3-polyprenylbenzoate in the inside. all-trans-Polyprenyl diphosphate + 4-Hydroxybenzoate <=> 4-Hydroxy-3-polyprenylbenzoate + Diphosphate (EC 2.5.1.39), encoded by TGME49_259130. KEGG R05000.
- ATP + Molybdopterin ⇌ Diphosphate + Adenylated molybdopterin in the inside. ATP + Molybdopterin <=> Diphosphate + Adenylated molybdopterin (EC 2.7.7.75), encoded by TGME49_293480. KEGG R09726.
- ATP + NAD+ ⇌ ADP + NADP+ in the inside. ATP + NAD+ <=> ADP + NADP+ (EC 2.7.1.23), encoded by TGME49_244700. KEGG R00104.
- Riboflavin + ATP ⇌ ADP + FMN in the inside. ATP + Riboflavin <=> ADP + FMN (EC 2.7.1.26), encoded by TGME49_216740. KEGG R00549.
- ATP + FMN ⇌ Diphosphate + FAD in the inside. ATP + FMN <=> Diphosphate + FAD (EC 2.7.7.2), encoded by TGME49_214280. KEGG R00161.
- L-Aspartate + Carbamoyl phosphate ⇌ N-Carbamoyl-L-aspartate + Orthophosphate in the inside. Carbamoyl phosphate + L-Aspartate <=> Orthophosphate + N-Carbamoyl-L-aspartate (EC 2.1.3.2), encoded by TGME49_215260. KEGG R01397.
- (S)-Dihydroorotate + H2O ⇌ N-Carbamoyl-L-aspartate in the inside. (S)-Dihydroorotate + H2O <=> N-Carbamoyl-L-aspartate (EC 3.5.2.3), encoded by TGME49_215260 or TGME49_293610. KEGG R01993.
- S-Adenosyl-L-methionine + 3-Demethylubiquinol ⇌ Ubiquinol + S-Adenosyl-L-homocysteine in the inside. S-Adenosyl-L-methionine + 3-Demethylubiquinol <=> S-Adenosyl-L-homocysteine + Ubiquinol (EC 2.1.1.64), encoded by TGME49_266850. KEGG R12657.
- 2-Methoxy-6-all-trans-polyprenyl-1,4-benzoquinol + S-Adenosyl-L-methionine ⇌ 6-Methoxy-3-methyl-2-all-trans-polyprenyl-1,4-benzoquinol + S-Adenosyl-L-homocysteine in the inside. S-Adenosyl-L-methionine + 2-Methoxy-6-all-trans-polyprenyl-1,4-benzoquinol <=> S-Adenosyl-L-homocysteine + 6-Methoxy-3-methyl-2-all-trans-polyprenyl-1,4-benzoquinol (EC 2.1.1.201), encoded by TGME49_295690. KEGG R09737.
- 2-Polyprenyl-6-hydroxyphenol + S-Adenosyl-L-methionine ⇌ 2-Polyprenyl-6-methoxyphenol + S-Adenosyl-L-homocysteine in the inside. 2-Polyprenyl-6-hydroxyphenol + S-Adenosyl-L-methionine <=> 2-Polyprenyl-6-methoxyphenol + S-Adenosyl-L-homocysteine (EC 2.1.1.222), encoded by TGME49_266850. KEGG R08769.
- H2O + Thiamin monophosphate ⇌ Thiamine + Orthophosphate in the inside. Thiamin monophosphate + H2O <=> Thiamine + Orthophosphate (EC 3.1.3.100, 3.1.3.1, 3.1.3.2), encoded by GAP50 or IMC2A or TGME49_297650 or TGME49_228160. KEGG R02135.
- ATP + Thiamine ⇌ AMP + Thiamin diphosphate in the inside. ATP + Thiamine <=> AMP + Thiamin diphosphate (EC 2.7.6.2), encoded by TGME49_215250. KEGG R00619.
- (2R)-3-Sulfolactate + NAD+ ⇌ H+ + NADH + 3-Sulfopyruvate in the inside. (2R)-3-Sulfolactate + NAD+ <=> 3-Sulfopyruvate + NADH + H+ (EC 1.1.1.37, 1.1.1.337), encoded by MDH or LDH1 or LDH2. KEGG R07136.
- ATP + Nicotinate D-ribonucleotide ⇌ Diphosphate + Deamino-NAD+ in the inside. ATP + Nicotinate D-ribonucleotide <=> Diphosphate + Deamino-NAD+ (EC 2.7.7.18, 2.7.7.1), encoded by TGME49_305840. KEGG R03005.
- Ammonia + ATP + Deamino-NAD+ ⇌ Diphosphate + AMP + NAD+ in the inside. ATP + Deamino-NAD+ + Ammonia <=> AMP + Diphosphate + NAD+ (EC 6.3.1.5, 6.3.5.1), encoded by TGME49_269800. KEGG R00189.
- ATP + Pyruvate ⇌ Phosphoenolpyruvate + ADP in the inside. ATP + Pyruvate <=> ADP + Phosphoenolpyruvate (EC 2.7.1.40), encoded by PYKII or PYKI. KEGG R00200.
- D-Mannose 6-phosphate ⇌ beta-D-Fructose 6-phosphate in the inside. D-Mannose 6-phosphate <=> beta-D-Fructose 6-phosphate (EC 5.3.1.8), encoded by TGME49_260140. KEGG R01819.
- D-Mannose 6-phosphate ⇌ D-Mannose 1-phosphate in the inside. D-Mannose 6-phosphate <=> D-Mannose 1-phosphate (EC 5.4.2.8), encoded by TGME49_239710. KEGG R01818.
- GTP + D-Mannose 1-phosphate ⇌ Diphosphate + GDP-mannose in the inside. GTP + D-Mannose 1-phosphate <=> Diphosphate + GDP-mannose (EC 2.7.7.13), encoded by TGME49_257960. KEGG R00885.
- NAD+ + Retinol ⇌ H+ + Retinal + NADH in the inside. Retinol + NAD+ <=> Retinal + NADH + H+ (EC 1.1.1.105, 1.1.1.1), encoded by TGME49_311780. KEGG R02124.
- H2O + GTP ⇌ 7,8-Dihydroneopterin 3'-triphosphate + Formate in the inside. GTP + H2O <=> 7,8-Dihydroneopterin 3'-triphosphate + Formate (EC 3.5.4.16), encoded by TGME49_253780. KEGG R00424.
- 7,8-Dihydroneopterin 3'-triphosphate ⇌ Triphosphate + 6-Pyruvoyltetrahydropterin in the inside. 7,8-Dihydroneopterin 3'-triphosphate <=> 6-Pyruvoyltetrahydropterin + Triphosphate (EC 4.2.3.12), encoded by TGME49_305800. KEGG R04286.
- Tetrahydrobiopterin + 2 NADP+ ⇌ 2 H+ + 2 NADPH + 6-Pyruvoyltetrahydropterin in the inside. Tetrahydrobiopterin + 2 NADP+ <=> 6-Pyruvoyltetrahydropterin + 2 NADPH + 2 H+ (EC 1.1.1.153), encoded by TGME49_231920. KEGG R08208.
- ATP + Pyridoxine ⇌ ADP + Pyridoxine phosphate in the inside. ATP + Pyridoxine <=> ADP + Pyridoxine phosphate (EC 2.7.1.35), encoded by TGME49_297080. KEGG R01909.
- ATP + UDP ⇌ UTP + ADP in the inside. ATP + UDP <=> ADP + UTP (EC 2.7.4.6), encoded by TGME49_269035 or TGME49_202210 or TGME49_295350. KEGG R00156.
- D-Glucose 1-phosphate + UTP ⇌ Diphosphate + UDP-glucose in the inside. UTP + D-Glucose 1-phosphate <=> Diphosphate + UDP-glucose (EC 2.7.7.64, 2.7.7.9), encoded by TGME49_218200. KEGG R00289.
- AMP + ATP ⇌ 2 ADP in the inside. ATP + AMP <=> 2 ADP (EC 2.7.4.3), encoded by TGME49_258640 or TGME49_224900 or TGME49_233400 or TGME49_288320. KEGG R00127.
- L-Aspartate + GTP + IMP ⇌ N6-(1,2-Dicarboxyethyl)-AMP + GDP + Orthophosphate in the inside. GTP + IMP + L-Aspartate <=> GDP + Orthophosphate + N6-(1,2-Dicarboxyethyl)-AMP (EC 6.3.4.4), encoded by TGME49_279450. KEGG R01135.
- N6-(1,2-Dicarboxyethyl)-AMP ⇌ AMP + Fumarate in the inside. N6-(1,2-Dicarboxyethyl)-AMP <=> Fumarate + AMP (EC 4.3.2.2), encoded by TGME49_263190. KEGG R01083.
- Dithiothreitol + 2,3-Epoxymenaquinone ⇌ H2O + Menaquinone + Oxidized dithiothreitol in the inside. 2,3-Epoxymenaquinone + Dithiothreitol <=> Menaquinone + Oxidized dithiothreitol + H2O (EC 1.17.4.4), encoded by TGME49_249760. KEGG R09992.
- H2O + Phylloquinone + Oxidized dithiothreitol ⇌ Dithiothreitol + Vitamin K1 epoxide in the inside. Phylloquinone + Oxidized dithiothreitol + H2O <=> Vitamin K1 epoxide + Dithiothreitol (EC 1.17.4.4), encoded by TGME49_249760. KEGG R03511.

Genes: TGME49_218200, TGME49_217740, TGME49_271820, TGME49_299210, TGME49_271350, TGME49_257625, TGME49_214280, TGME49_281990, TGME49_257960, TGME49_297850, TGME49_321570, TGME49_264000, TGME49_288450, TGME49_300120, TGME49_211090, TGME49_328400, TGME49_216170, TGME49_202210, TGME49_295350, TGME49_307603, TGME49_257740, TGME49_230460, TGME49_259690, TGME49_218780, TGME49_258690, TGME49_289940, TGME49_232590, TGME49_242880, TGME49_202920, TGME49_259130, TGME49_241870, TGME49_263870, TGME49_215250, TGME49_315640, TGME49_293480, TGME49_244700, TGME49_259660, TGME49_216740, TGME49_257050, TGME49_215260, TGME49_297080, TGME49_266850, TGME49_269800, TGME49_290980, TGME49_290970, GAP50, IMC2A, TGME49_297650, TGME49_228160, TGME49_293590, TGME49_240690, TGME49_249760, TGME49_263190, TGME49_206310, TGME49_295690, TGME49_293610, MDH, LDH1, LDH2, TGME49_243350, TGME49_234190, LIPA, TGME49_305840, TGME49_265870, PBGS, PYKII, PYKI, TGME49_260140, TGME49_239710, TGME49_311780, TGME49_253780, TGME49_208530, TGME49_281490, TGME49_237140, TGME49_271420, TGME49_318600, TGME49_269035, TGME49_223020, TGME49_305800, TGME49_258640, TGME49_224900, TGME49_233400, TGME49_288320, TGME49_279450, TGME49_264200, TGME49_231920, TGME49_258650, TGME49_226800

Subsystem: Biosynthesis of cofactors